Tetracycline biosynthesis in Desulfotalea psychrophila (strain LSv54 / DSM 12343)
Subsystem of Path2Models BMID000000140717, a genome-scale metabolic model of Desulfotalea psychrophila (strain LSv54 / DSM 12343). It holds 1 reaction and 1 gene.
The model assigns no subsystems; reactions are grouped by the KEGG pathway of their KEGG reaction, so a group may be only a fragment of its pathway. Arrows are two-way because the pipeline did not curate directions.

reaction | equation | compartment | EC | gene rule | PMID
Acetyl-CoA:carbon-dioxide ligase (ADP-forming) | H(+) + malonyl-CoA(5-) + ADP + phosphate <-> acetyl-CoA(4-) + ATP + bicarbonate | intracellular | 6.4.1.2 | DP1813 | -